Pathway: beta-Lactam resistance - Francisella tularensis subsp. tularensis FSC198
KEGG pathway ftf01501
Organism: Francisella tularensis subsp. tularensis FSC198 (Prokaryotes > Bacteria > other Gammaproteobacteria > Francisella)
Genes are placed on KEGG's reference pathway by orthology. The organism may not use every step.
Class: Human Diseases > Drug resistance: antimicrobial

The beta-lactam antibiotics are the most widely used group of antibiotics, which exert their effect by interfering with the structural crosslinking of peptidoglycans in bacterial cell walls. Over the past decades, a rapid increase in the number of beta-lactam-resistant clinical isolates is observed. Bacterial resistance to beta-lactam antibiotics can be achieved by any of the following strategies: producing inactivating enzymes called beta-lactamases, altering the beta-lactam targets of penicillin-binding proteins (PBPs), reducing transport of beta-lactams into the periplasmic space via changes in porins, and using the mechanisms for exclusion of beta-lactams by way of efflux pumps. Resistance may result from intrinsic properties of organisms, through gene mutations, and through plasmid- and transposon-specified genes.

Interactions and regulation (reference wiring, genes placed by orthology)
* blaA/FTF0611c [penP] inhibits beta-Lactam antibiotics.
* beta-Lactam antibiotics inhibits ftsI and the complex of FTF0105c [acrB] + FTF0106c [acrA] + tolC.
* beta-Lactam antibiotics indirectly activates ampG and oppD/oppF.
* oppD/oppF indirectly activates FTF0928c [nagZ].
* ampG indirectly activates FTF0928c [nagZ].

Genes
* ampG (FTF0070c): major facilitator superfamily (MFS) tranport protein [K08218]
* FTF0928c: Beta-glucosidase-related glycosidase [K01207; EC 3.2.1.52]
* oppD (FTF0125): oligopeptide transporter, subunit D, ABC transporter, ATP-binding protein [K15583]
* oppF (FTF0126): oligopeptide transporter, subunit F, ABC transporter, ATP-binding protein [K10823]
* blaA (FTF0681c): Beta-lactamase class A [K17836; EC 3.5.2.6]
* FTF0611c: beta-lactamase [K17836; EC 3.5.2.6]
* FTF0106c: Efflux protein, RND family, MFP subunit [K03585]
* FTF0105c: Transporter AcrB/AcrD/AcrF family [K18138]
* tolC (FTF1724c): outer membrane protein tolC precursor [K12340]
* ftsI (FTF0697): penicillin binding protein (peptidoglycan synthetase) [K03587; EC 3.4.16.4]
